L_lactis_3A (DriesClose/Validation-PaRMMoSaHN): pyrimidine deoxyribonucleotides de novo biosynthesis II
Organism: an organism or community that the file does not name
35 reactions and 6 genes.

- H2O + NAD => 2 H+ + AMP + Nicotinamide ribonucleotide in the cytosol. NAD+ phosphohydrolase (EC 3.6.1.23, 3.6.1.9, 3.6.1.19), encoded by EABAIN_01070.
- ATP + 2'-Deoxy-5-hydroxymethylcytidine-5'-diphosphate <=> ADP + 2'-Deoxy-5-hydroxymethylcytidine-5'-triphosphate in the cytosol. ATP:2'-deoxy-5-hydroxymethylcytidine-5'-diphosphate phosphotransferase (EC 2.7.4.6), encoded by EABAIN_11480.
- ATP + UDP <=> ADP + UTP in the cytosol. ATP:UDP phosphotransferase (EC 2.7.4.6), encoded by EABAIN_11480.
- H2O + UTP => PPi + 2 H+ + UMP in the cytosol. Uridine triphosphate pyrophosphohydrolase (EC 3.6.1.23, 3.6.1.9, 3.6.1.19), encoded by EABAIN_01070.
- H+ + UTP + Formate => H2O + CO2 + dUTP in the cytosol. Anaerobic Uridine desoxribonucleotide-triphosphate reductase (EC 1.1.98.6), encoded by EABAIN_01565.
- H2O + dUTP => PPi + 2 H+ + dUMP in the cytosol. dUTP nucleotidohydrolase (EC 3.6.1.23, 3.6.1.9, 3.6.1.19), encoded by EABAIN_01070.
- H+ + ATP + dUMP <=> ADP + dUDP in the cytosol. ATP:dUMP phosphotransferase (EC 2.7.4.12, 2.7.4.13, 2.7.4.9), encoded by EABAIN_02195.
- ATP + dUDP <=> ADP + dUTP in the cytosol. ATP:dUDP phosphotransferase (EC 2.7.4.6), encoded by EABAIN_11480.
- 5-10-Methylenetetrahydrofolate + dUMP => Dihydrofolate + dTMP in the cytosol. 5,10-Methylenetetrahydrofolate:dUMP C-methyltransferase (EC 2.1.1.45), encoded by EABAIN_07955.
- H+ + ATP + dTMP <=> ADP + dTDP in the cytosol. ATP:dTMP phosphotransferase (EC 2.7.4.12, 2.7.4.13, 2.7.4.9), encoded by EABAIN_02195 or EABAIN_10615.
- ATP + dTDP <=> ADP + TTP in the cytosol. ATP:dTDP phosphotransferase (EC 2.7.4.6), encoded by EABAIN_11480.
- 5-10-Methylenetetrahydrofolate + dUMP + FMNH2 <=> H+ + FMN + Tetrahydrofolate + dTMP in the cytosol. TMDSf (EC 2.1.1.45), encoded by EABAIN_07955.
- H2O + FAD => 2 H+ + AMP + FMN in the cytosol. FAD nucleotidohydrolase (EC 3.6.1.23, 3.6.1.9, 3.6.1.19), encoded by EABAIN_01070.
- H2O + UDP-glucose => 2 H+ + UMP + Glucose-1-phosphate in the cytosol. UDP-glucose glucophosphohydrolase (EC 3.6.1.23, 3.6.1.9, 3.6.1.19), encoded by EABAIN_01070.
- ATP + GDP <=> ADP + GTP in the cytosol. ATP:GDP phosphotransferase (EC 2.7.4.6), encoded by EABAIN_11480.
- ATP + NDP <=> ADP + NTP in the cytosol. ATP:nucleoside-diphosphate phosphotransferase (EC 2.7.4.6), encoded by EABAIN_11480.
- H2O + GTP => PPi + 2 H+ + GMP in the cytosol. GTP diphosphohydrolase (diphosphate-forming) (EC 3.6.1.23, 3.6.1.9, 3.6.1.19), encoded by EABAIN_01070.
- H2O + 3-phosphoadenylylsulfate => 2 H+ + Adenosine 3-5-bisphosphate + Sulfate in the cytosol. 3'-phosphoadenylyl-sulfate sulfohydrolase (EC 3.6.1.23, 3.6.1.9, 3.6.1.19), encoded by EABAIN_01070.
- ATP + CDP <=> ADP + CTP in the cytosol. ATP:CDP phosphotransferase (EC 2.7.4.6), encoded by EABAIN_11480.
- H+ + Formate + CTP => H2O + CO2 + dCTP in the cytosol. Anaerobic Cytosine desoxribonucleotide-triphosphate reductase (EC 1.1.98.6), encoded by EABAIN_01565.
- ATP + dCDP <=> ADP + dCTP in the cytosol. ATP:dCDP phosphotransferase (EC 2.7.4.6), encoded by EABAIN_11480.
- ATP + IDP <=> ADP + ITP in the cytosol. ATP:IDP phosphotransferase (EC 2.7.4.6), encoded by EABAIN_11480.
- H2O + ITP => PPi + 2 H+ + IMP in the cytosol. Inosine 5'-triphosphate pyrophosphohydrolase (EC 3.6.1.23, 3.6.1.9, 3.6.1.19), encoded by EABAIN_01070.
- ATP + dADP <=> ADP + dATP in the cytosol. ATP:dADP phosphotransferase (EC 2.7.4.6), encoded by EABAIN_11480.
- ATP + dGDP <=> ADP + dGTP in the cytosol. ATP:dGDP phosphotransferase (EC 2.7.4.6), encoded by EABAIN_11480.
- H2O + dGTP => PPi + 2 H+ + dGMP in the cytosol. 2'-Deoxyguanosine 5'-triphosphate diphosphohydrolase (EC 3.6.1.23, 3.6.1.9, 3.6.1.19), encoded by EABAIN_01070.
- H2O + XTP => PPi + 2 H+ + XMP in the cytosol. XTP pyrophosphohydrolase (EC 3.6.1.23, 3.6.1.9, 3.6.1.19), encoded by EABAIN_01070.
- H2O + Deamido-NAD => 2 H+ + AMP + Nicotinate ribonucleotide in the cytosol. Deamino-NAD+ nucleotidohydrolase (EC 3.6.1.23, 3.6.1.9, 3.6.1.19), encoded by EABAIN_01070.
- H2O + Dephospho-CoA => 2 H+ + AMP + Phosphopantetheine in the cytosol. Dephospho-CoA nucleotidohydrolase (EC 3.6.1.23, 3.6.1.9, 3.6.1.19), encoded by EABAIN_01070.
- ATP + dIDP <=> ADP + dITP in the cytosol. ATP:dIDP phosphotransferase (EC 2.7.4.6), encoded by EABAIN_11480.
- H2O + dITP => PPi + 2 H+ + dIMP in the cytosol. 2'-Deoxyinosine-5'-triphosphate pyrophosphohydrolase (EC 3.6.1.23, 3.6.1.9, 3.6.1.19), encoded by EABAIN_01070.
- H2O + Dinucleotide => 2 Mononucleotide in the cytosol. Dinucleotide nucleotidohydrolase (EC 3.6.1.23, 3.6.1.9, 3.6.1.19), encoded by EABAIN_01070.
- H2O + 6-Thioinosine-5'-triphosphate => PPi + H+ + 6-Thioinosine 5'-monophosphate in the cytosol. inosine triphosphate pyrophosphatase (EC 3.6.1.23, 3.6.1.9, 3.6.1.19), encoded by EABAIN_01070.
- H+ + ATP + Formate => H2O + CO2 + dATP in the cytosol. Anaerobic Adenosine desoxribonucleotide-triphosphate reductase (EC 1.1.98.6), encoded by EABAIN_01565.
- H+ + Formate + GTP => H2O + CO2 + dGTP in the cytosol. Anaerobic Guanine desoxribonucleotide-triphosphate reductase (EC 1.1.98.6), encoded by EABAIN_01565.